Path2Models BMID000000141582: Ubiquinone and other terpenoid-quinone biosynthesis
Organism: Polaromonas naphthalenivorans (strain CJ2)
24 reactions and 26 genes.
The model assigns no subsystems; reactions are grouped by the KEGG pathway of their KEGG reaction, so a group may be only a fragment of its pathway. Arrows are two-way because the pipeline did not curate directions.

1. S-adenosyl-L-methionine:3-polyprenylcatechol 1-O-methyltransferase (MNXR18371_i), EC 2.1.1.222
   H(+) + S-adenosyl-L-homocysteine + 2-Polyprenyl-6-methoxyphenol <-> S-adenosyl-L-methionine + 2-Polyprenyl-6-hydroxyphenol  (intracellular)
   Genes: Pnap_2788 or Pnap_4028

2. 2-polyprenylphenol,NADPH:oxygen oxidoreductase (6-hydroxylating) (MNXR18370_i)
   H2O + NADP(+) + 2-Polyprenyl-6-hydroxyphenol <-> H(+) + dioxygen + 2-Polyprenylphenol + NADPH  (intracellular)
   Genes: Pnap_0784 or Pnap_4176

3. 4-hydroxy-3-polyprenylbenzoate carboxy-lyase (MNXR59754_i), EC 4.1.1.-
   H(+) + 4-Hydroxy-3-polyprenylbenzoate <-> CO(2) + 2-Polyprenylphenol  (intracellular)
   Genes: Pnap_3371

4. 3-octaprenyl-4-hydroxybenzoate carboxy-lyase (MNXR3978_i), EC 4.1.1.-
   H(+) + 4-hydroxy-3-octaprenylbenzoate <-> CO(2) + 2-octaprenylphenol  (intracellular)
   Genes: Pnap_3371 or MetaCyc_GJ8X_3420_MONOMER

5. R04987 (MNXR15867_i), EC 1.14.13.-
   3-(all-trans-octaprenyl)benzene-1,2-diol + H2O + NADP(+) <-> H(+) + 2-octaprenylphenol + dioxygen + NADPH  (intracellular)
   Genes: Pnap_0784 or Pnap_4176 or MetaCyc_GJ8X_793_MONOMER

6. 4-Hydroxyphenylpyruvate:oxygen oxidoreductase (hydroxylating,decarboxylating) (MNXR120_i), EC 1.13.11.27
   CO(2) + homogentisate <-> 3-(4-hydroxyphenyl)pyruvate + dioxygen  (intracellular)
   Genes: Pnap_1120 or Pnap_1560 or MetaCyc_GJ8X_1677_MONOMER or MetaCyc_GJ8X_1139_MONOMER or MetaCyc_GJ8X_1580_MONOMER

7. L-tyrosine:2-oxoglutarate aminotransferase (MNXR32524_i), EC 2.6.1.1, 2.6.1.5, 2.6.1.57, 2.6.1.9
   2-oxoglutarate + L-tyrosine zwitterion <-> 3-(4-hydroxyphenyl)pyruvate + L-glutamate  (intracellular)
   Genes: Pnap_0697 or Pnap_2147 or Pnap_1562 or MetaCyc_GJ8X_1582_MONOMER

8. R08775 (MNXR60918_i), EC 1.14.13.-
   H2O + NADP(+) + 2-Polyprenyl-3-methyl-5-hydroxy-6-methoxy-1,4-benzoquinone <-> H(+) + dioxygen + NADPH + 2-Polyprenyl-3-methyl-6-methoxy-1,4-benzoquinone  (intracellular)
   Genes: Pnap_0646

9. R08774 (MNXR60917_i), EC 2.1.1.201
   S-adenosyl-L-homocysteine + 2-Polyprenyl-3-methyl-6-methoxy-1,4-benzoquinone <-> S-adenosyl-L-methionine + 2-Polyprenyl-6-methoxy-1,4-benzoquinone  (intracellular)
   Genes: Pnap_0781

10. S-adenosyl-L-methionine:3-(all-trans-octaprenyl)benzene-1,2-diol 2-O-methyltransferase (MNXR3953_i), EC 2.1.1.222, 2.1.1.64
   H(+) + 2-methoxy-6-(all-trans-octaprenyl)phenol + S-adenosyl-L-homocysteine <-> S-adenosyl-L-methionine + 3-(all-trans-octaprenyl)benzene-1,2-diol  (intracellular)
   Genes: Pnap_2788 or Pnap_4028 or MetaCyc_GJ8X_4046_MONOMER or MetaCyc_GJ8X_4083_MONOMER

11. R08781 (MNXR60921_i), EC 2.1.1.114, 2.1.1.64
   S-adenosyl-L-homocysteine + Ubiquinone <-> S-adenosyl-L-methionine + 2-Polyprenyl-3-methyl-5-hydroxy-6-methoxy-1,4-benzoquinone  (intracellular)
   Genes: Pnap_2788 or Pnap_4028

12. R05614 (MNXR59897_i), EC 2.1.1.64
   H(+) + S-adenosyl-L-homocysteine + Ubiquinone-8 <-> S-adenosyl-L-methionine + 5-hydroxy-6-methoxy-3-methyl-2-octaprenyl-1,4-benzoquinone  (intracellular)
   Genes: Pnap_2788 or Pnap_4028

13. R06859 (MNXR60302_i), EC 2.1.1.163
   H(+) + Phylloquinone + S-adenosyl-L-homocysteine <-> S-adenosyl-L-methionine + demethylphylloquinone  (intracellular)
   Genes: Pnap_0781

14. R06858 (MNXR60301_i), EC 2.5.1.-
   1,4-dihydroxy-2-naphthoate + Phytyl diphosphate <-> diphosphate(3-) + CO(2) + demethylphylloquinone  (intracellular)
   Genes: Pnap_1242

15. all-trans-polyprenyl diphosphate:1,4-dihydroxy-2-naphthoate polyprenyltransferase (MNXR59899_i), EC 2.5.1.74
   1,4-dihydroxy-2-naphthoate + all-trans-Octaprenyl diphosphate <-> diphosphate(3-) + CO(2) + 2-Demethylmenaquinone  (intracellular)
   Genes: Pnap_1242

16. S-adenosyl-L-methione:demethylmenaquinone methyltransferase (MNXR59755_i), EC 2.1.1.163
   H(+) + S-adenosyl-L-homocysteine + Menaquinone <-> S-adenosyl-L-methionine + 2-Demethylmenaquinone  (intracellular)
   Genes: Pnap_0781

17. methyltransferase (MNXR56039_i), EC 2.1.1.163, 2.1.1.201
   H(+) + S-adenosyl-L-homocysteine + 2-Octaprenyl-3-methyl-6-methoxy-1,4-benzoquinone <-> S-adenosyl-L-methionine + 6-methoxy-2-octaprenyl-1,4-benzoquinone  (intracellular)
   Genes: Pnap_0781

18. Polyisopentenylpyrolinate:4-hydroxybenzoate nonaprenyltransferase (MNXR59756_i), EC 2.5.1.-, 2.5.1.39
   H(+) + diphosphate(3-) + 4-Hydroxy-3-polyprenylbenzoate <-> 4-hydroxybenzoate + all-trans-Polyprenyl diphosphate  (intracellular)
   Genes: Pnap_0326

19. 4-Hydroxybenzoyl-CoA hydrolase (MNXR232_i), EC 3.1.2.23
   H2O + 4-hydroxybenzoyl-CoA(4-) <-> H(+) + CoA + 4-hydroxybenzoate  (intracellular)
   Genes: Pnap_0799 or Pnap_3622 or MetaCyc_GJ8X_809_MONOMER

20. all-trans-octaprenyl-diphosphate:4-hydroxybenzoate 3-octaprenyltransferase (MNXR55621_i), EC 2.5.1.-, 2.5.1.39
   4-hydroxybenzoate + all-trans-Octaprenyl diphosphate <-> diphosphate(3-) + 4-hydroxy-3-octaprenylbenzoate  (intracellular)
   Genes: Pnap_0326

21. R05616 (MNXR59898_i), EC 2.5.1.-, 2.5.1.39
   all-trans-Hexaprenyl diphosphate + 4-hydroxybenzoate <-> diphosphate(3-) + 3-hexaprenyl-4-hydroxybenzoate  (intracellular)

22. solanesyl-diphosphate:4-hydroxybenzoate nonaprenyltransferase (MNXR58354_i), EC 2.5.1.39
   H(+) + diphosphate(3-) + nonaprenyl-4-hydroxybenzoate <-> 4-hydroxybenzoate + Solanesyl diphosphate  (intracellular)

23. R04984 (MNXR59753_i), EC 1.14.13.-
   H(+) + H2O + NADP(+) + 2-Hexaprenyl-3-methyl-5-hydroxy-6-methoxy-1,4-benzoquinone <-> H(+) + dioxygen + NADPH + 2-Hexaprenyl-3-methyl-6-methoxy-1,4-benzoquinone  (intracellular)
   Genes: Pnap_0646

24. 4-(2-carboxyphenyl)-4-oxobutanoyl-CoA dehydratase (cyclizing) (MNXR32993_i), EC 4.1.3.36
   H2O + 1,4-dihydroxy-2-naphthoyl-CoA(4-) <-> H(+) + 4-(2'-carboxyphenyl)-4-oxobutyryl-CoA  (intracellular)
   Genes: MetaCyc_GJ8X_2158_MONOMER

Genes: Pnap_2788, Pnap_4028, MetaCyc_GJ8X_4046_MONOMER, MetaCyc_GJ8X_4083_MONOMER, Pnap_0784, Pnap_4176, MetaCyc_GJ8X_793_MONOMER, Pnap_3371, MetaCyc_GJ8X_3420_MONOMER, Pnap_0799, Pnap_3622, MetaCyc_GJ8X_809_MONOMER, Pnap_1120, Pnap_1560, MetaCyc_GJ8X_1677_MONOMER, MetaCyc_GJ8X_1139_MONOMER, MetaCyc_GJ8X_1580_MONOMER, Pnap_0326, Pnap_0781, Pnap_1242, Pnap_0646, Pnap_0697, Pnap_2147, Pnap_1562, MetaCyc_GJ8X_1582_MONOMER, MetaCyc_GJ8X_2158_MONOMER